De Novo Triacylglycerol Biosynthesis TG(i-19:0/i-24:0/a-15:0) (SMP0107292, PW108333)

Organism: Rattus norvegicus
Category: Metabolic

Summary
A triglyceride (TG, triacylglycerol, TAG, or triacylglyceride) is an ester derived from glycerol and three fatty acids. Triglycerides are the main constituents of body fat in humans and other animals, as well as vegetable fat. They are also present in the blood to enable the bidirectional transference of adipose fat and blood glucose from the liver, and are a major component of human skin oils (Wikipedia). De novo biosynthesis of triglycerides is also known as the phosphatidic acid pathway, and it is mainly associated with the liver and adipose tissue. All membrane-localized enzymes are coloured dark green in the image. First, dihydroxyacetone phosphate (or glycerone phosphate) from glycolysis is used by the cytosolic enzyme glycerol-3-phosphate dehydrogenase [NAD(+)] to synthesize sn-glycerol 3-phosphate. Second, the mitochondrial outer membrane enzyme glycerol-3-phosphate acyltransferase esterifies an acyl-group to the sn-1 position of sn-glycerol 3-phosphate to form 1-acyl-sn-glycerol 3-phosphate (lysophosphatidic acid or LPA). The next three steps are localized to the endoplasmic reticulum membrane. The enzyme 1-acyl-sn-glycerol-3-phosphate acyltransferase converts LPA into phosphatidic acid (1,2-diacyl-sn-glycerol 3-phosphate) by esterifying an acyl-group to the sn-2 position of the glycerol backbone. Next, magnesium-dependent phosphatidate phosphatase catalyzes the conversion of phosphatidic acid into diacylglycerol. Last, the enzyme diacylglycerol O-acyltransferase synthesizes triacylglycerol from diacylglycerol and a fatty acyl-CoA.

Reactions and transport
1. NADH + Dihydroxyacetone phosphate + Hydrogen Ion => NAD + Glycerol 3-phosphate; catalyst: Glycerol-3-phosphate dehydrogenase [NAD(+)], cytoplasmic (Gpd1l)
2. Isononadecanoyl-CoA + Glycerol 3-phosphate => Coenzyme A + LPA(i-19:0/0:0); catalyst: Glycerol-3-phosphate acyltransferase 2, mitochondrial (Gpat2)
3. Transport: LPA(i-19:0/0:0) [Mitochondrial Outer Membrane] => LPA(i-19:0/0:0) [Endoplasmic Reticulum Membrane]
4. Isotetracosanoyl-CoA + LPA(i-19:0/0:0) => Coenzyme A + PA(i-19:0/i-24:0); catalyst: 1-acylglycerol-3-phosphate O-acyltransferase 1
5. Water + PA(i-19:0/i-24:0) => DG(i-19:0/i-24:0/0:0) + Phosphate; catalyst: Lipin 2
6. DG(i-19:0/i-24:0/0:0) + Anteisopentadecanoyl-CoA => Coenzyme A + TG(i-19:0/i-24:0/a-15:0); catalyst: Diacylglycerol O-acyltransferase (Dgat1)

Linked pathways
Glycolysis via Dihydroxyacetone phosphate

Proteins
Glycerol-3-phosphate dehydrogenase [NAD(+)] (Gpd1l, D3ZAP9); Glycerol-3-phosphate acyltransferase 2, mitochondrial (Gpat2, D3ZI76); 1-acylglycerol-3-phosphate O-acyltransferase 1; Lipin 2; Diacylglycerol O-acyltransferase 1 (Dgat1, Q9ERM3)

Metabolites
Anteisopentadecanoyl-CoA; Coenzyme A; DG(i-19:0/i-24:0/0:0); Dihydroxyacetone phosphate; Glycerol 3-phosphate; Hydrogen Ion; Isononadecanoyl-CoA; Isotetracosanoyl-CoA; LPA(i-19:0/0:0); NAD; NADH; PA(i-19:0/i-24:0); Phosphate; TG(i-19:0/i-24:0/a-15:0); Water